One subsystem of AGORA2 Cronobacter sakazakii ES713, a genome-scale metabolic model of Cronobacter sakazakii ES713, version 2.01: 205 reactions and 70 genes (part 1 of 2).

- 1-alkyl-sn-glycerol 3-phosphate(1-) + Acetyl-CoA + H+ ⇌ 2-Acetyl-1-alkyl-sn-glycero-3-phosphate + CoA in the cytosol. Acetyl-CoA:1-alkyl-sn-glycero-3-phosphate 2-O-acetyltransferase, encoded by GS3_RS17560 or WP_015386782.1.
- 14-methyl-hexa-decanoyl-ACP + CoA ⇌ acyl carrier protein + fa12coa,Anteiso-C17:0 CoA Anteisoheptadecanoyl-CoA in the cytosol. 14-methyl-hexa-decanoyl-ACP[acyl-carrier-protein] transferase (EC 2.3.1.180), encoded by WP_004385194.1 or GS3_RS16895.
- 2-methylbutanoyl-CoA(4-) + acyl carrier protein ⇌ 2-methylbutanoyl-ACP,2-methylbutyryl-ACP + CoA in the cytosol. 2-methylbutanoyl-CoA[acyl-carrier-protein] transferase (EC 2.3.1.180), encoded by GS3_RS16895 or WP_004385194.1.
- 12-methyl-tetra-decanoyl-ACP + CoA ⇌ acyl carrier protein + fa4coa,Anteiso-C15:0 CoA Anteisopentadecanoyl-CoA in the cytosol. 12-methyl-tetra-decanoyl-ACP[acyl-carrier-protein] transferase (EC 2.3.1.180), encoded by GS3_RS16895 or WP_004385194.1.
- acyl carrier protein + isobutyryl-CoA(4-) ⇌ 2-methylpropionyl-ACP,isobutyryl-ACP + CoA in the cytosol. 2-methylpropionyl-CoA[acyl-carrier-protein] transferase (EC 2.3.1.180), encoded by WP_004385194.1 or GS3_RS16895.
- 14-methyl-pentadecanoyl-ACP + CoA ⇌ acyl carrier protein + fa6coa,Iso-C16:0 CoA Isohexadecanoyl-CoA in the cytosol. 14-methyl-pentadecanoyl-ACP[acyl-carrier-protein] transferase (EC 2.3.1.180), encoded by WP_004385194.1 or GS3_RS16895.
- 15-methyl-hexa-decanoyl-ACP + CoA ⇌ acyl carrier protein + fa11coa, Iso-C17:0 CoA Isoheptadecanoyl-CoA in the cytosol. 15-methyl-hexa-decanoyl-ACP[acyl-carrier-protein] transferase (EC 2.3.1.180), encoded by WP_004385194.1 or GS3_RS16895.
- 13-methyl-tetra-decanoyl-ACP + CoA ⇌ acyl carrier protein + fa3coa,Iso-C15:0 CoA Isopentadecanoyl-CoA in the cytosol. 13-methyl-tetra-decanoyl-ACP[acyl-carrier-protein] transferase (EC 2.3.1.180), encoded by GS3_RS16895 or WP_004385194.1.
- 12-methyl-tridecanoyl-ACP + CoA ⇌ acyl carrier protein + fa1coa,Iso-C14:0 CoA Isotetradecanoyl-CoA in the cytosol. 12-methyl-tridecanoyl-ACP[acyl-carrier-protein] transferase (EC 2.3.1.180), encoded by WP_004385194.1 or GS3_RS16895.
- acyl carrier protein + Isovaleryl-CoA ⇌ 3-methylbutanoyl-ACP,isovaleryl-ACP + CoA in the cytosol. 3-methylbutanoyl-CoA[acyl-carrier-protein] transferase (EC 2.3.1.180), encoded by GS3_RS16895 or WP_004385194.1.
- CoA + Palmitoyl-ACP (n-C16:0ACP) ⇌ acyl carrier protein + Palmitoyl-CoA (n-C16:0CoA) in the cytosol. hexadecanoyl-ACP[acyl-carrier-protein] transferase (EC 2.3.1.180), encoded by GS3_RS16895 or WP_004385194.1.
- CoA + Octadecanoyl-ACP (n-C18:0ACP) ⇌ acyl carrier protein + Stearoyl-CoA (n-C18:0CoA) in the cytosol. stearyl-ACP[acyl-carrier-protein] transferase (EC 2.3.1.180), encoded by WP_004385194.1 or GS3_RS16895.
- CoA + Myristoyl-ACP (n-C14:0ACP) ⇌ acyl carrier protein + Tetradecanoyl-CoA (n-C14:0CoA) in the cytosol. tetradecanoyl-ACP[acyl-carrier-protein] transferase (EC 2.3.1.180), encoded by WP_004385194.1 or GS3_RS16895.
- 1-tetradecanoyl-sn-glycerol 3-phosphate + Tetradecanoyl-CoA (n-C14:0CoA) → CoA + 1,2-ditetradecanoyl-sn-glycerol 3-phosphate in the cytosol. myristoyl-1-acylglycerol-3-phosphate O-acyltransferase (EC 2.3.1.51), encoded by WP_004385620.1 or GS3_RS08760.
- CTP + H+ + 1,2-ditetradecanoyl-sn-glycerol 3-phosphate → CDP-1,2-ditetradecanoylglycerol + Diphosphate in the cytosol. CDP-diacylglycerol synthetase (n-C14:0) (EC 2.7.7.41), encoded by GS3_RS10335 or cdsA [WP_004386133.1].
- CDP-1,2-ditetradecanoylglycerol + H2O → CMP + 2 H+ + 1,2-ditetradecanoyl-sn-glycerol 3-phosphate in the cytosol. CDP-Diacylglycerol pyrophostatase (n-C14:0) (EC 3.6.1.26), encoded by GS3_RS06590 or WP_004388502.1.
- CDP-1,2-ditetradecanoylglycerol + Glycerol 3-phosphate → CMP + H+ + Phosphatidylglycerophosphate (ditetradecanoyl, n-C14:0) in the cytosol. Phosphatidylglycerol synthase (n-C14:0) (EC 2.7.8.5), encoded by pgsA [WP_004387984.1] or GS3_RS21005.
- H2O + Phosphatidylglycerophosphate (ditetradecanoyl, n-C14:0) → Phosphatidylglycerol (ditetradecanoyl, n-C14:0) + phosphate in the cytosol. phosphatidylglycerol phosphate phosphatase (n-C14:0) (EC 3.1.3.27), encoded by (GS3_RS14065 or pgpA [WP_004387751.1]) or (GS3_RS19850 or pgpB [WP_004387673.1]).
- 2 Phosphatidylglycerol (ditetradecanoyl, n-C14:0) ⇌ cardiolipin (tetratetradecanoyl, n-C14:0) + Glycerol in the cytosol. myristoyl-cardiolipin synthase (EC 2.7.8.-), encoded by GS3_RS15590 or GS3_RS19980 or GS3_RS00315.
- 2 Phosphatidylglycerol (dihexadecanoyl, n-C16:0) ⇌ cardiolipin (tetrahexadecanoyl, n-C16:0) + Glycerol in the cytosol. palmitoyl-cardiolipin synthase (EC 2.7.8.-), encoded by GS3_RS19980 or GS3_RS15590 or GS3_RS00315.
- 2 Phosphatidylglycerol (dioctadecanoyl, n-C18:0) ⇌ cardiolipin (tetraoctadecanoyl, n-C18:0) + Glycerol in the cytosol. stearoyl-cardiolipin synthase (EC 2.7.8.-), encoded by GS3_RS19980 or GS3_RS15590 or GS3_RS00315.
- 2 Phosphatidylglycerol (12-methyl-tetradecanoyl, anteiso-C15) ⇌ cardiolipin (12-methyl-tetradecanoyl, anteiso-C15) + Glycerol in the cytosol. anteisopentadecanoyl-cardiolipin synthase (EC 2.7.8.-), encoded by GS3_RS00315 or GS3_RS19980 or GS3_RS15590.
- 2 Phosphatidylglycerol (14-methyl-hexadecanoyl, anteiso-C17) ⇌ cardiolipin (14-methyl-hexadecanoyl, anteiso-C17) + Glycerol in the cytosol. anteisoheptadecanoyl-cardiolipin synthase (EC 2.7.8.-), encoded by GS3_RS00315 or GS3_RS19980 or GS3_RS15590.
- 2 Phosphatidylglycerol (12-methyltridecanoyl, iso-C14) ⇌ cardiolipin (12-methyl-tridecanoyl, iso-C14) + Glycerol in the cytosol. isotetradecanoyl-cardiolipin synthase (EC 2.7.8.-), encoded by GS3_RS00315 or GS3_RS15590 or GS3_RS19980.
- 2 Phosphatidylglycerol (13-methyltetradecanoyl, iso-C15) ⇌ cardiolipin (13-methyl-tetradecanoyl, iso-C15) + Glycerol in the cytosol. isopentadecanoyl-cardiolipin synthase (EC 2.7.8.-), encoded by GS3_RS00315 or GS3_RS15590 or GS3_RS19980.
- 2 Phosphatidylglycerol (14-methylpentadecanoyl, iso-C16) ⇌ cardiolipin (14-methyl-pentadecanoyl, iso-C16) + Glycerol in the cytosol. isohexadecanoyl-cardiolipin synthase (EC 2.7.8.-), encoded by GS3_RS00315 or GS3_RS15590 or GS3_RS19980.
- 2 Phosphatidylglycerol (15-methyl-hexadecanoyl, iso-C17) ⇌ cardiolipin (15-methyl-hexadecanoyl, iso-C17) + Glycerol in the cytosol. isoheptadecanoyl-cardiolipin synthase (EC 2.7.8.-), encoded by GS3_RS19980 or GS3_RS15590 or GS3_RS00315.
- Glycerol + NAD+ → glycerone + H+ + NADH in the cytosol. Glycerol dehydrogenase (EC 1.1.1.6), encoded by (GS3_RS11525 or WP_004384926.1 or GS3_RS01850) or (GS3_RS11525 or WP_004384926.1 or GS3_RS01850).
- ATP + glycerone → ADP + Dihydroxyacetone phosphate + H+ in the cytosol. dihydroxyacetone kinase (EC 2.7.1.29), encoded by GS3_RS11645 or GS3_RS06880.
- Dihydroxyacetone phosphate + H2O → glycerone + phosphate in the cytosol. Alkaline Phosphatase (EC 3.1.3.1), encoded by CsakCS931_RS06555 [WP_004385861.1] or yidA [WP_004385997.1].
- Glycerol 3-phosphate + NAD+ ⇌ Dihydroxyacetone phosphate + H+ + NADH in the cytosol. Glycerol-3-Phosphate Dehydrogenase (NAD) (EC 1.1.1.94), encoded by GS3_RS06635 or GS3_RS06635.
- Acyl coenzyme A + Dihydroxyacetone phosphate ⇌ 1-acylglycerone 3-phosphate(2-) + CoA + H+ in the cytosol. Acyl-CoA:glycerone-phosphate O-acyltransferase, encoded by WP_004387509.1 or GS3_RS07330.
- ATP + Glycerol → ADP + Glycerol 3-phosphate + H+ in the cytosol. Glycerol Kinase (EC 2.7.1.30), encoded by GS3_RS03615 or WP_038860696.1.
- Dodecanoyl-ACP (n-C12:0ACP) + Glycerol 3-phosphate → 1-acyl-sn-glycerol 3-phosphate(2-) + acyl carrier protein in the cytosol. glycerol-3-phosphate acyltransferase (C12:0) (EC 2.3.1.15), encoded by (plsY [WP_004385594.1] or GS3_RS07495) or (GS3_RS16885 and GS3_RS08640).
- 1-acyl-sn-glycerol 3-phosphate(2-) + Dodecanoyl-ACP (n-C12:0ACP) → acyl carrier protein + 1,2-didodecanoyl-sn-glycerol 3-phosphate in the cytosol. 1-tetradecanoyl-sn-glycerol 3-phosphate O-acyltransferase (n-C12:0) (EC 2.3.1.51), encoded by WP_004385620.1 or GS3_RS08760.
- CTP + H+ + 1,2-didodecanoyl-sn-glycerol 3-phosphate → CDP-1,2-didodecanoylglycerol + Diphosphate in the cytosol. CDP-diacylglycerol synthetase (n-C12:0) (EC 2.7.7.41), encoded by GS3_RS10335 or cdsA [WP_004386133.1].
- CDP-1,2-didodecanoylglycerol + H2O → CMP + 2 H+ + 1,2-didodecanoyl-sn-glycerol 3-phosphate in the cytosol. CDP-Diacylglycerol pyrophostatase (n-C12:0) (EC 3.6.1.26), encoded by GS3_RS06590 or WP_004388502.1.
- CDP-1,2-didodecanoylglycerol + Glycerol 3-phosphate → CMP + H+ + Phosphatidylglycerophosphate (didodecanoyl, n-C12:0) in the cytosol. Phosphatidylglycerol synthase (n-C12:0) (EC 2.7.8.5), encoded by GS3_RS21005 or pgsA [WP_004387984.1].
- H2O + Phosphatidylglycerophosphate (didodecanoyl, n-C12:0) → Phosphatidylglycerol (didodecanoyl, n-C12:0) + phosphate in the cytosol. phosphatidylglycerol phosphate phosphatase (n-C14:0) (EC 3.1.3.27), encoded by (pgpA [WP_004387751.1] or GS3_RS14065) or (GS3_RS19850 or pgpB [WP_004387673.1]).
- CDP-1,2-didodecanoylglycerol + L-serine → CMP + H+ + phosphatidylserine (didodecanoyl, n-C12:0) in the cytosol. Phosphatidylserine syntase (n-C12:0) (EC 2.7.8.8), encoded by GS3_RS01220.
- H+ + phosphatidylserine (didodecanoyl, n-C12:0) → CO2 + phosphatidylethanolamine (didodecanoyl, n-C12:0) in the cytosol. Phosphatidylserine decarboxylase (n-C12:0) (EC 4.1.1.65), encoded by WP_004385282.1 or GS3_RS07825.
- 1-acyl-sn-glycerol 3-phosphate(2-) + H2O → laurate + Glycerol 3-phosphate + H+ in the cytosol. Lysophospholipase L1 (2-acylglycerophosphotidate, n-C12:0) (EC 3.1.1.5), encoded by pldB [WP_004388406.1] or GS3_RS04810.
- Glycerol 3-phosphate + Myristoyl-ACP (n-C14:0ACP) → 1-tetradecanoyl-sn-glycerol 3-phosphate + acyl carrier protein in the cytosol. glycerol-3-phosphate acyltransferase (C14:0) (EC 2.3.1.15), encoded by (plsY [WP_004385594.1] or GS3_RS07495) or (GS3_RS08640 and GS3_RS16885).
- 1-tetradecanoyl-sn-glycerol 3-phosphate + Myristoyl-ACP (n-C14:0ACP) → acyl carrier protein + 1,2-ditetradecanoyl-sn-glycerol 3-phosphate in the cytosol. 1-tetradecanoyl-sn-glycerol 3-phosphate O-acyltransferase (n-C14:0) (EC 2.3.1.51), encoded by GS3_RS08760 or WP_004385620.1.
- 1-tetradecanoyl-sn-glycerol 3-phosphate + H2O → Glycerol 3-phosphate + H+ + tetradecanoate (n-C14:0) in the cytosol. Lysophospholipase L1 (2-acylglycerophosphotidate, n-C14:0) (EC 3.1.1.5), encoded by GS3_RS04810 or pldB [WP_004388406.1].
- Glycerol 3-phosphate + cis-tetradec-7-enoyl-[acyl-carrier protein] (n-C14:1) → 1-tetradec-7-enoyl-sn-glycerol 3-phosphate + acyl carrier protein in the cytosol. glycerol-3-phosphate acyltransferase (C14:1) (EC 2.3.1.15), encoded by (GS3_RS07495 or plsY [WP_004385594.1]) or (GS3_RS08640 and GS3_RS16885).
- 1-tetradec-7-enoyl-sn-glycerol 3-phosphate + cis-tetradec-7-enoyl-[acyl-carrier protein] (n-C14:1) → acyl carrier protein + 1,2-ditetradec-7-enoyl-sn-glycerol 3-phosphate in the cytosol. 1-tetradec-7-enoyl-sn-glycerol 3-phosphate O-acyltransferase (n-C14:1) (EC 2.3.1.51), encoded by GS3_RS08760 or WP_004385620.1.
- CTP + H+ + 1,2-ditetradec-7-enoyl-sn-glycerol 3-phosphate → CDP-1,2-ditetradec-7-enoylglycerol + Diphosphate in the cytosol. CDP-diacylglycerol synthetase (n-C14:1) (EC 2.7.7.41), encoded by GS3_RS10335 or cdsA [WP_004386133.1].
- CDP-1,2-ditetradec-7-enoylglycerol + H2O → CMP + 2 H+ + 1,2-ditetradec-7-enoyl-sn-glycerol 3-phosphate in the cytosol. CDP-Diacylglycerol pyrophostatase (n-C14:1) (EC 3.6.1.26), encoded by GS3_RS06590 or WP_004388502.1.
- CDP-1,2-ditetradec-7-enoylglycerol + Glycerol 3-phosphate → CMP + H+ + Phosphatidylglycerophosphate (ditetradec-7-enoyl, n-C14:1) in the cytosol. Phosphatidylglycerol synthase (n-C14:1) (EC 2.7.8.5), encoded by pgsA [WP_004387984.1] or GS3_RS21005.
- H2O + Phosphatidylglycerophosphate (ditetradec-7-enoyl, n-C14:1) → Phosphatidylglycerol (ditetradec-7-enoyl, n-C14:1) + phosphate in the cytosol. phosphatidylglycerol phosphate phosphatase (n-C14:1) (EC 3.1.3.27), encoded by (pgpA [WP_004387751.1] or GS3_RS14065) or (GS3_RS19850 or pgpB [WP_004387673.1]).
- CDP-1,2-ditetradec-7-enoylglycerol + L-serine → CMP + H+ + phosphatidylserine (ditetradec-7-enoyl, n-C14:1) in the cytosol. Phosphatidylserine syntase (n-C14:1) (EC 2.7.8.8), encoded by GS3_RS01220.
- H+ + phosphatidylserine (ditetradec-7-enoyl, n-C14:1) → CO2 + phosphatidylethanolamine (ditetradec-7-enoyl, n-C14:1) in the cytosol. Phosphatidylserine decarboxylase (n-C14:1) (EC 4.1.1.65), encoded by GS3_RS07825 or WP_004385282.1.
- 1-tetradec-7-enoyl-sn-glycerol 3-phosphate + H2O → Glycerol 3-phosphate + H+ + tetradecenoate (n-C14:1) in the cytosol. Lysophospholipase L1 (2-acylglycerophosphotidate, n-C14:1) (EC 3.1.1.5), encoded by GS3_RS04810 or pldB [WP_004388406.1].
- Glycerol 3-phosphate + Palmitoyl-ACP (n-C16:0ACP) → 1-hexadecanoyl-sn-glycerol 3-phosphate + acyl carrier protein in the cytosol. glycerol-3-phosphate acyltransferase (C16:0) (EC 2.3.1.15), encoded by (GS3_RS07495 or plsY [WP_004385594.1]) or (GS3_RS08640 and GS3_RS16885).
- 1-hexadecanoyl-sn-glycerol 3-phosphate + Palmitoyl-CoA (n-C16:0CoA) → CoA + 1,2-dihexadecanoyl-sn-glycerol 3-phosphate in the cytosol. palmitoyl-1-acylglycerol-3-phosphate O-acyltransferase (EC 2.3.1.51), encoded by GS3_RS08760 or WP_004385620.1.
- CTP + H+ + 1,2-dihexadecanoyl-sn-glycerol 3-phosphate → CDP-1,2-dihexadecanoylglycerol + Diphosphate in the cytosol. CDP-diacylglycerol synthetase (n-C16:0) (EC 2.7.7.41), encoded by cdsA [WP_004386133.1] or GS3_RS10335.
- CDP-1,2-dihexadecanoylglycerol + H2O → CMP + 2 H+ + 1,2-dihexadecanoyl-sn-glycerol 3-phosphate in the cytosol. CDP-Diacylglycerol pyrophostatase (n-C16:0) (EC 3.6.1.26), encoded by GS3_RS06590 or WP_004388502.1.
- CDP-1,2-dihexadecanoylglycerol + Glycerol 3-phosphate → CMP + H+ + Phosphatidylglycerophosphate (dihexadecanoyl, n-C16:0) in the cytosol. Phosphatidylglycerol synthase (n-C16:0) (EC 2.7.8.5), encoded by pgsA [WP_004387984.1] or GS3_RS21005.
- H2O + Phosphatidylglycerophosphate (dihexadecanoyl, n-C16:0) → Phosphatidylglycerol (dihexadecanoyl, n-C16:0) + phosphate in the cytosol. phosphatidylglycerol phosphate phosphatase (n-C16:0) (EC 3.1.3.27), encoded by (pgpA [WP_004387751.1] or GS3_RS14065) or (GS3_RS19850 or pgpB [WP_004387673.1]).
- CDP-1,2-dihexadecanoylglycerol + L-serine → CMP + H+ + phosphatidylserine (dihexadecanoyl, n-C16:0) in the cytosol. Phosphatidylserine syntase (n-C16:0) (EC 2.7.8.8), encoded by GS3_RS01220.
- H+ + phosphatidylserine (dihexadecanoyl, n-C16:0) → CO2 + phosphatidylethanolamine (dihexadecanoyl, n-C16:0) in the cytosol. Phosphatidylserine decarboxylase (n-C16:0) (EC 4.1.1.65), encoded by GS3_RS07825 or WP_004385282.1.
- 1-hexadecanoyl-sn-glycerol 3-phosphate + Palmitoyl-ACP (n-C16:0ACP) → acyl carrier protein + 1,2-dihexadecanoyl-sn-glycerol 3-phosphate in the cytosol. 1-hexadecanoyl-sn-glycerol 3-phosphate O-acyltransferase (n-C16:0) (EC 2.3.1.51), encoded by WP_004385620.1 or GS3_RS08760.
- 1-hexadecanoyl-sn-glycerol 3-phosphate + H2O → Glycerol 3-phosphate + H+ + Hexadecanoate (n-C16:0) in the cytosol. Lysophospholipase L1 (2-acylglycerophosphotidate, n-C16:0) (EC 3.1.1.5), encoded by GS3_RS04810 or pldB [WP_004388406.1].
- Glycerol 3-phosphate + cis-hexadec-9-enoyl-[acyl-carrier protein] (n-C16:1) → 1-hexadec-9-enoyl-sn-glycerol 3-phosphate + acyl carrier protein in the cytosol. glycerol-3-phosphate acyltransferase (C16:1) (EC 2.3.1.15), encoded by (GS3_RS07495 or plsY [WP_004385594.1]) or (GS3_RS08640 and GS3_RS16885).
- 1-hexadec-9-enoyl-sn-glycerol 3-phosphate + cis-hexadec-9-enoyl-[acyl-carrier protein] (n-C16:1) → acyl carrier protein + 1,2-dihexadec-9-enoyl-sn-glycerol 3-phosphate in the cytosol. 1-hexadec-7-enoyl-sn-glycerol 3-phosphate O-acyltransferase (n-C16:1) (EC 2.3.1.51), encoded by GS3_RS08760 or WP_004385620.1.
- CTP + H+ + 1,2-dihexadec-9-enoyl-sn-glycerol 3-phosphate → CDP-1,2-dihexadec-9-enoylglycerol + Diphosphate in the cytosol. CDP-diacylglycerol synthetase (n-C16:1) (EC 2.7.7.41), encoded by GS3_RS10335 or cdsA [WP_004386133.1].
- CDP-1,2-dihexadec-9-enoylglycerol + H2O → CMP + 2 H+ + 1,2-dihexadec-9-enoyl-sn-glycerol 3-phosphate in the cytosol. CDP-Diacylglycerol pyrophostatase (n-C16:1) (EC 3.6.1.26), encoded by WP_004388502.1 or GS3_RS06590.
- CDP-1,2-dihexadec-9-enoylglycerol + Glycerol 3-phosphate → CMP + H+ + Phosphatidylglycerophosphate (dihexadec-9-enoyl, n-C16:1) in the cytosol. Phosphatidylglycerol synthase (n-C16:1) (EC 2.7.8.5), encoded by GS3_RS21005 or pgsA [WP_004387984.1].
- H2O + Phosphatidylglycerophosphate (dihexadec-9-enoyl, n-C16:1) → Phosphatidylglycerol (dihexadec-9-enoyl, n-C16:1) + phosphate in the cytosol. phosphatidylglycerol phosphate phosphatase (n-C16:1) (EC 3.1.3.27), encoded by (GS3_RS14065 or pgpA [WP_004387751.1]) or (pgpB [WP_004387673.1] or GS3_RS19850).
- CDP-1,2-dihexadec-9-enoylglycerol + L-serine → CMP + H+ + phosphatidylserine (dihexadec-9-enoyl, n-C16:1) in the cytosol. Phosphatidylserine syntase (n-C16:1) (EC 2.7.8.8), encoded by GS3_RS01220.
- H+ + phosphatidylserine (dihexadec-9-enoyl, n-C16:1) → CO2 + phosphatidylethanolamine (dihexadec-9enoyl, n-C16:1) in the cytosol. Phosphatidylserine decarboxylase (n-C16:1) (EC 4.1.1.65), encoded by GS3_RS07825 or WP_004385282.1.
- 1-hexadec-9-enoyl-sn-glycerol 3-phosphate + H2O → Glycerol 3-phosphate + H+ + Hexadecenoate (n-C16:1) in the cytosol. Lysophospholipase L1 (2-acylglycerophosphotidate, n-C16:1) (EC 3.1.1.5), encoded by pldB [WP_004388406.1] or GS3_RS04810.
- Glycerol 3-phosphate + Octadecanoyl-ACP (n-C18:0ACP) → 1-octadecanoyl-sn-glycerol 3-phosphate + acyl carrier protein in the cytosol. glycerol-3-phosphate acyltransferase (C18:0) (EC 2.3.1.15), encoded by (GS3_RS07495 or plsY [WP_004385594.1]) or (GS3_RS16885 and GS3_RS08640).
- 1-octadecanoyl-sn-glycerol 3-phosphate + Stearoyl-CoA (n-C18:0CoA) → CoA + 1,2-dioctadecanoyl-sn-glycerol 3-phosphate in the cytosol. stearoyl-1-acylglycerol-3-phosphate O-acyltransferase (EC 2.3.1.51), encoded by WP_004385620.1 or GS3_RS08760.
- CTP + H+ + 1,2-dioctadecanoyl-sn-glycerol 3-phosphate → CDP-1,2-dioctadecanoylglycerol + Diphosphate in the cytosol. CDP-diacylglycerol synthetase (n-C18:0) (EC 2.7.7.41), encoded by GS3_RS10335 or cdsA [WP_004386133.1].
- CDP-1,2-dioctadecanoylglycerol + H2O → CMP + 2 H+ + 1,2-dioctadecanoyl-sn-glycerol 3-phosphate in the cytosol. CDP-Diacylglycerol pyrophostatase (n-C18:0) (EC 3.6.1.26), encoded by WP_004388502.1 or GS3_RS06590.
- CDP-1,2-dioctadecanoylglycerol + Glycerol 3-phosphate → CMP + H+ + Phosphatidylglycerophosphate (dioctadecanoyl, n-C18:0) in the cytosol. Phosphatidylglycerol synthase (n-C18:0) (EC 2.7.8.5), encoded by pgsA [WP_004387984.1] or GS3_RS21005.
- H2O + Phosphatidylglycerophosphate (dioctadecanoyl, n-C18:0) → Phosphatidylglycerol (dioctadecanoyl, n-C18:0) + phosphate in the cytosol. phosphatidylglycerol phosphate phosphatase (n-C18:0) (EC 3.1.3.27), encoded by (pgpA [WP_004387751.1] or GS3_RS14065) or (GS3_RS19850 or pgpB [WP_004387673.1]).
- CDP-1,2-dioctadecanoylglycerol + L-serine → CMP + H+ + phosphatidylserine (dioctadecanoyl, n-C18:0) in the cytosol. Phosphatidylserine syntase (n-C18:0) (EC 2.7.8.8), encoded by GS3_RS01220.
- H+ + phosphatidylserine (dioctadecanoyl, n-C18:0) → CO2 + phosphatidylethanolamine (dioctadecanoyl, n-C18:0) in the cytosol. Phosphatidylserine decarboxylase (n-C18:0) (EC 4.1.1.65), encoded by WP_004385282.1 or GS3_RS07825.
- 1-octadecanoyl-sn-glycerol 3-phosphate + Octadecanoyl-ACP (n-C18:0ACP) → acyl carrier protein + 1,2-dioctadecanoyl-sn-glycerol 3-phosphate in the cytosol. 1-octadecanoyl-sn-glycerol 3-phosphate O-acyltransferase (n-C18:0) (EC 2.3.1.51), encoded by GS3_RS08760 or WP_004385620.1.
- 1-octadecanoyl-sn-glycerol 3-phosphate + H2O → Glycerol 3-phosphate + H+ + octadecanoate (n-C18:0) in the cytosol. Lysophospholipase L1 (2-acylglycerophosphotidate, n-C18:0) (EC 3.1.1.5), encoded by pldB [WP_004388406.1] or GS3_RS04810.
- Glycerol 3-phosphate + cis-octadec-11-enoyl-[acyl-carrier protein] (n-C18:1) → 1-octadec-11-enoyl-sn-glycerol 3-phosphate + acyl carrier protein in the cytosol. glycerol-3-phosphate acyltransferase (C18:1) (EC 2.3.1.15), encoded by (plsY [WP_004385594.1] or GS3_RS07495) or (GS3_RS16885 and GS3_RS08640).
- 1-octadec-11-enoyl-sn-glycerol 3-phosphate + cis-octadec-11-enoyl-[acyl-carrier protein] (n-C18:1) → acyl carrier protein + 1,2-dioctadec-11-enoyl-sn-glycerol 3-phosphate in the cytosol. 1-octadec-7-enoyl-sn-glycerol 3-phosphate O-acyltransferase (n-C18:1) (EC 2.3.1.51), encoded by GS3_RS08760 or WP_004385620.1.
- CTP + H+ + 1,2-dioctadec-11-enoyl-sn-glycerol 3-phosphate → CDP-1,2-dioctadec-11-enoylglycerol + Diphosphate in the cytosol. CDP-diacylglycerol synthetase (n-C18:1) (EC 2.7.7.41), encoded by cdsA [WP_004386133.1] or GS3_RS10335.
- CDP-1,2-dioctadec-11-enoylglycerol + H2O → CMP + 2 H+ + 1,2-dioctadec-11-enoyl-sn-glycerol 3-phosphate in the cytosol. CDP-Diacylglycerol pyrophostatase (n-C18:1) (EC 3.6.1.26), encoded by GS3_RS06590 or WP_004388502.1.
- CDP-1,2-dioctadec-11-enoylglycerol + Glycerol 3-phosphate → CMP + H+ + Phosphatidylglycerophosphate (dioctadec-11-enoyl, n-C18:1) in the cytosol. Phosphatidylglycerol synthase (n-C18:1) (EC 2.7.8.5), encoded by GS3_RS21005 or pgsA [WP_004387984.1].
- H2O + Phosphatidylglycerophosphate (dioctadec-11-enoyl, n-C18:1) → Phosphatidylglycerol (dioctadec-11-enoyl, n-C18:1) + phosphate in the cytosol. phosphatidylglycerol phosphate phosphatase (n-C18:1) (EC 3.1.3.27), encoded by (GS3_RS14065 or pgpA [WP_004387751.1]) or (GS3_RS19850 or pgpB [WP_004387673.1]).
- CDP-1,2-dioctadec-11-enoylglycerol + L-serine → CMP + H+ + phosphatidylserine (dioctadec-11-enoyl, n-C18:1) in the cytosol. Phosphatidylserine syntase (n-C18:1) (EC 2.7.8.8), encoded by GS3_RS01220.
- H+ + phosphatidylserine (dioctadec-11-enoyl, n-C18:1) → CO2 + phosphatidylethanolamine (dioctadec-11-enoyl, n-C18:1) in the cytosol. Phosphatidylserine decarboxylase (n-C18:1) (EC 4.1.1.65), encoded by GS3_RS07825 or WP_004385282.1.
- 1-octadec-11-enoyl-sn-glycerol 3-phosphate + H2O → Glycerol 3-phosphate + H+ + octadecenoate (n-C18:1) in the cytosol. Lysophospholipase L1 (2-acylglycerophosphotidate, n-C18:1) (EC 3.1.1.5), encoded by GS3_RS04810 or pldB [WP_004388406.1].
- fa4coa,Anteiso-C15:0 CoA Anteisopentadecanoyl-CoA + Glycerol 3-phosphate + H+ → 1-anteisopentadecanoyl-sn-glycerol 3-phosphate (12-methyl-tetradecanoyl, anteiso-C15) + CoA in the cytosol. anteisopentadecanoyl-glycerol-3-phosphate O-acyltransferase (EC 2.3.1.15), encoded by (plsY [WP_004385594.1] or GS3_RS07495) or (GS3_RS08640 and GS3_RS16885).
- 1-anteisopentadecanoyl-sn-glycerol 3-phosphate (12-methyl-tetradecanoyl, anteiso-C15) + fa4coa,Anteiso-C15:0 CoA Anteisopentadecanoyl-CoA → CoA + H+ + 1,2-dianteisopentadecanoyl-sn-glycerol 3-phosphate (12-methyl-tetradecanoyl, anteiso-C15) in the cytosol. anteisopentadecanoyl-1-acylglycerol-3-phosphate O-acyltransferase (EC 2.3.1.51), encoded by WP_004385620.1 or GS3_RS08760.
- CTP + H+ + 1,2-dianteisopentadecanoyl-sn-glycerol 3-phosphate (12-methyl-tetradecanoyl, anteiso-C15) → CDP-1,2-dianteisopentadecanoylglycerol (12-methyl-tetradecanoyl, anteiso-C15) + Diphosphate in the cytosol. anteisopentadecanoyl-phosphatidate cytidylyltransferase (EC 2.7.7.41), encoded by cdsA [WP_004386133.1] or GS3_RS10335.
- CDP-1,2-dianteisopentadecanoylglycerol (12-methyl-tetradecanoyl, anteiso-C15) + Glycerol 3-phosphate → CMP + H+ + Phosphatidylglycerophosphate (12-methyl-tetradecanoyl, anteiso-C15) in the cytosol. anteisopentadecanoyl-CDPdiacylglycerolsn-glycerol-3-phosphate 3-phosphatidyltransferase (EC 2.7.8.5), encoded by GS3_RS21005 or pgsA [WP_004387984.1].
- H2O + Phosphatidylglycerophosphate (12-methyl-tetradecanoyl, anteiso-C15) → Phosphatidylglycerol (12-methyl-tetradecanoyl, anteiso-C15) + phosphate in the cytosol. anteisopentadecanoyl-Phosphatidylglycerophosphate phosphohydrolase (EC 3.1.3.27), encoded by (pgpA [WP_004387751.1] or GS3_RS14065) or (GS3_RS19850 or pgpB [WP_004387673.1]).
- CDP-1,2-dianteisopentadecanoylglycerol (12-methyl-tetradecanoyl, anteiso-C15) + L-serine → CMP + H+ + Phosphatidylserine (12-methyl-tetradecanoyl, anteiso-C15) in the cytosol. anteisopentadecanoyl-CDPdiacylglycerol-serine O-phosphatidyltransferase (EC 2.7.8.8), encoded by GS3_RS01220.
- H+ + Phosphatidylserine (12-methyl-tetradecanoyl, anteiso-C15) → CO2 + Phosphatidylethanolamine (12-methyl-tetradecanoyl, anteiso-C15) in the cytosol. anteisopentadecanoyl-phosphatidylserine decarboxylase (EC 4.1.1.65), encoded by WP_004385282.1 or GS3_RS07825.
- fa12coa,Anteiso-C17:0 CoA Anteisoheptadecanoyl-CoA + Glycerol 3-phosphate → 1-anteisoheptadecanoyl-sn-glycerol 3-phosphate (14-methyl-hexadecanoyl, anteiso-C17) + CoA in the cytosol. anteisoheptadecanoyl-glycerol-3-phosphate O-acyltransferase (EC 2.3.1.15), encoded by (GS3_RS07495 or plsY [WP_004385594.1]) or (GS3_RS08640 and GS3_RS16885).
- 1-anteisoheptadecanoyl-sn-glycerol 3-phosphate (14-methyl-hexadecanoyl, anteiso-C17) + fa12coa,Anteiso-C17:0 CoA Anteisoheptadecanoyl-CoA → CoA + 1,2-dianteisoheptadecanoyl-sn-glycerol 3-phosphate (14-methyl-hexadecanoyl, anteiso-C17) in the cytosol. anteisoheptadecanoyl-1-acylglycerol-3-phosphate O-acyltransferase (EC 2.3.1.51), encoded by GS3_RS08760 or WP_004385620.1.
- CTP + H+ + 1,2-dianteisoheptadecanoyl-sn-glycerol 3-phosphate (14-methyl-hexadecanoyl, anteiso-C17) → CDP-1,2-dianteisoheptadecanoylglycerol (14-methyl-hexadecanoyl, anteiso-C17) + Diphosphate in the cytosol. anteisoheptadecanoyl-phosphatidate cytidylyltransferase (EC 2.7.7.41), encoded by GS3_RS10335 or cdsA [WP_004386133.1].
- CDP-1,2-dianteisoheptadecanoylglycerol (14-methyl-hexadecanoyl, anteiso-C17) + Glycerol 3-phosphate → CMP + H+ + Phosphatidylglycerophosphate (14-methyl-hexadecanoyl, anteiso-C17) in the cytosol. anteisoheptadecanoyl-CDPdiacylglycerolsn-glycerol-3-phosphate 3-phosphatidyltransferase (EC 2.7.8.5), encoded by pgsA [WP_004387984.1] or GS3_RS21005.
- H2O + Phosphatidylglycerophosphate (14-methyl-hexadecanoyl, anteiso-C17) → Phosphatidylglycerol (14-methyl-hexadecanoyl, anteiso-C17) + phosphate in the cytosol. anteisoheptadecanoyl-Phosphatidylglycerophosphate phosphohydrolase (EC 3.1.3.27), encoded by (pgpA [WP_004387751.1] or GS3_RS14065) or (pgpB [WP_004387673.1] or GS3_RS19850).

Subsystem: Glycerophospholipid metabolism